Pentose and glucuronate interconversions in Salmonella enterica subsp enterica serovar Montevideo str CT 02035320
Subsystem of AGORA2 Salmonella enterica subsp enterica serovar Montevideo str CT 02035320, a genome-scale metabolic model of Salmonella enterica subsp enterica serovar Montevideo str CT 02035320, version 2.01. It holds 16 reactions and 17 genes.

1. arabinose-5-phosphate isomerase, EC 5.3.1.13
   D-ribulose 5-phosphate(2-) ⇌ D-Arabinose 5-phosphate  (cytosol)
   Genes: QX46_RS15595

2. altronate hydrolase, EC 4.2.1.7
   D-Altronate → 2-Dehydro-3-deoxy-D-gluconate + H2O  (cytosol)
   Genes: QX46_RS04405

3. 2-dehydro-3-deoxygluconokinase, EC 2.7.1.178, 2.7.1.45
   2-Dehydro-3-deoxy-D-gluconate + ATP → 2-Dehydro-3-deoxy-D-gluconate 6-phosphate + ADP + H+  (cytosol)
   Genes: QX46_RS01730

4. L-arabinose isomerase, EC 5.3.1.4
   L-arabinose ⇌ L-Ribulose  (cytosol)
   Genes: QX46_RS19930

5. glucuronate isomerase (D-glucuronate), EC 5.3.1.12
   D-glucuronate ⇌ D-Fructuronate  (cytosol)
   Genes: QX46_RS05980

6. Mannonate oxidoreductase, EC 1.1.1.57
   D-Mannonate + NAD+ ⇌ D-Fructuronate + H+ + NADH  (cytosol)
   Genes: QX46_RS05985 or QX46_RS07750

7. glucuronate isomerase (D-galacturonate), EC 5.3.1.12
   D-Galacturonate ⇌ D-Tagaturonate  (cytosol)
   Genes: QX46_RS05980

8. 3-keto-L-gulonate 6-phosphate decarboxylase, EC 4.1.1.85
   3-keto-L-gulonate-6-phosphate + H+ → CO2 + L-Xylulose 5-phosphate  (cytosol)
   Genes: QX46_RS17650

9. L-ribulose-5-phosphate 3-epimerase, EC 5.1.3.22, 5.-.-.-
   L-Ribulose 5-phosphate ⇌ L-Xylulose 5-phosphate  (cytosol)
   Genes: 984242.3.2100_38.peg or 984242.3.2309_38.peg or 984242.3.509_38.peg

10. Lacaldehyde reductase (R-propane-1,2-diol forming), NADPH, EC 1.1.1.21
   H+ + (R)-lactaldehyde + NADPH ⇌ (R)-propane-1,2-diol + NADP+  (cytosol)
   Genes: QX46_RS00160

11. D-mannonate hydrolyase, EC 4.2.1.8
   D-Mannonate → 2-Dehydro-3-deoxy-D-gluconate + H2O  (cytosol)
   Genes: QX46_RS05990

12. L-ribulose-phosphate 4-epimerase, EC 5.1.3.4
   L-Ribulose 5-phosphate ⇌ D-xylulose 5-phosphate(2-)  (cytosol)
   Genes: QX46_RS19925

13. Rhamnulokinase, EC 2.7.1.5
   ATP + L-xylulose ⇌ ADP + H+ + L-Xylulose 1-phosphate  (cytosol)
   Genes: QX46_RS11100

14. xylose isomerase, EC 5.3.1.5
   aldehydo-D-xylose ⇌ D-xylulose  (cytosol)
   Genes: QX46_RS12030

15. 3-Dehydro-L-gulonate:NAD+ 2-oxidoreductase, EC 1.1.1.130
   3-dehydro-L-gulonate + NADP+ ⇌ (4R,5S)-4,5,6-trihydroxy-2,3-dioxohexanoate + H+ + NADPH  (cytosol)
   Genes: QX46_RS12070

16. 2,3 dioxo-L-gulonate reductase, EC 1.1.1.-
   (4R,5S)-4,5,6-trihydroxy-2,3-dioxohexanoate + H+ + NADH → 3-dehydro-L-gulonate + NAD+  (cytosol)
   Genes: QX46_RS12070

Genes: QX46_RS12070, QX46_RS15595, QX46_RS04405, QX46_RS19930, QX46_RS01730, QX46_RS05980, QX46_RS17650, QX46_RS00160, QX46_RS05985, QX46_RS07750, QX46_RS05990, 984242.3.2100_38.peg, 984242.3.2309_38.peg, 984242.3.509_38.peg, QX46_RS19925, QX46_RS11100, QX46_RS12030